Organism: Bos taurus
Category: Metabolite Pathway / Metabolic
Propagated by homology from SMP0025737

Description:
A triglyceride (TG, triacylglycerol, TAG, or triacylglyceride) is an ester derived from glycerol and three fatty acids. Triglycerides are the main constituents of body fat in humans and other animals, as well as vegetable fat. They are also present in the blood to enable the bidirectional transference of adipose fat and blood glucose from the liver, and are a major component of human skin oils (Wikipedia). De novo biosynthesis of triglycerides is also known as the phosphatidic acid pathway, and it is mainly associated with the liver and adipose tissue. All membrane-localized enzymes are coloured dark green in the image. First, dihydroxyacetone phosphate (or glycerone phosphate) from glycolysis is used by the cytosolic enzyme glycerol-3-phosphate dehydrogenase [NAD(+)] to synthesize sn-glycerol 3-phosphate. Second, the mitochondrial outer membrane enzyme glycerol-3-phosphate acyltransferase esterifies an acyl-group to the sn-1 position of sn-glycerol 3-phosphate to form 1-acyl-sn-glycerol 3-phosphate (lysophosphatidic acid or LPA). The next three steps are localized to the endoplasmic reticulum membrane. The enzyme 1-acyl-sn-glycerol-3-phosphate acyltransferase converts LPA into phosphatidic acid (1,2-diacyl-sn-glycerol 3-phosphate) by esterifying an acyl-group to the sn-2 position of the glycerol backbone. Next, magnesium-dependent phosphatidate phosphatase catalyzes the conversion of phosphatidic acid into diacylglycerol. Last, the enzyme diacylglycerol O-acyltransferase synthesizes triacylglycerol from diacylglycerol and a fatty acyl-CoA.

Steps:
1. NADH + Dihydroxyacetone phosphate + Hydrogen Ion => NAD + Glycerol 3-phosphate; enzyme: Glycerol-3-phosphate dehydrogenase [NAD(+)], cytoplasmic (GPD1)
2. alpha-Linolenoyl-CoA + Glycerol 3-phosphate => Coenzyme A + LPA(18:3(9Z,12Z,15Z)/0:0); enzyme: Dihydroxyacetone phosphate acyltransferase (GNPAT)
3. Transport: LPA(18:3(9Z,12Z,15Z)/0:0) [Mitochondrial Outer Membrane] => LPA(18:3(9Z,12Z,15Z)/0:0) [Endoplasmic Reticulum Membrane]
4. alpha-Linolenoyl-CoA + LPA(18:3(9Z,12Z,15Z)/0:0) => Coenzyme A + PA(18:3(9Z,12Z,15Z)/18:3(9Z,12Z,15Z)); enzyme: 1-acyl-sn-glycerol-3-phosphate acyltransferase alpha (AGPAT1)
5. Water + PA(18:3(9Z,12Z,15Z)/18:3(9Z,12Z,15Z)) => DG(18:3(9Z,12Z,15Z)/18:3(9Z,12Z,15Z)/0:0) + Phosphate; enzyme: Lipin 1 (LPIN1)
6. Eicosapentaenoyl-CoA + DG(18:3(9Z,12Z,15Z)/18:3(9Z,12Z,15Z)/0:0) => Coenzyme A + TG(18:3(9Z,12Z,15Z)/18:3(9Z,12Z,15Z)/20:5(5Z,8Z,11Z,14Z,17Z)); enzyme: Diacylglycerol O-acyltransferase 1 (DGAT1)

Linked pathways:
Glycolysis via Dihydroxyacetone phosphate

Proteins:
Glycerol-3-phosphate dehydrogenase [NAD(+)], cytoplasmic (GPD1, Q5EA88); Dihydroxyacetone phosphate acyltransferase (GNPAT, A4IF87); Lipin 1 (LPIN1, E1BPE8); Diacylglycerol O-acyltransferase 1 (DGAT1, Q8MK44); 1-acyl-sn-glycerol-3-phosphate acyltransferase alpha (AGPAT1, Q95JH2)

Metabolites:
Coenzyme A; DG(18:3(9Z,12Z,15Z)/18:3(9Z,12Z,15Z)/0:0); Dihydroxyacetone phosphate; Eicosapentaenoyl-CoA; Glycerol 3-phosphate; Hydrogen Ion; LPA(18:3(9Z,12Z,15Z)/0:0); NAD; NADH; PA(18:3(9Z,12Z,15Z)/18:3(9Z,12Z,15Z)); Phosphate; TG(18:3(9Z,12Z,15Z)/18:3(9Z,12Z,15Z)/20:5(5Z,8Z,11Z,14Z,17Z)); Water; alpha-Linolenoyl-CoA

References:
PMID 8944226, PMID 16305752, PMID 11860120, PMID 19393038, PMID 11827942, PMID 12077321

Pathway: De Novo Triacylglycerol Biosynthesis TG(18:3(9Z,12Z,15Z)/18:3(9Z,12Z,15Z)/20:5(5Z,8Z,11Z,14Z,17Z)) (SMP0075830, PW076846)